Valine, leucine and isoleucine degradation in Listeria monocytogenes serotype 1/2a str. 10-1047
Subsystem of 1196190.3 (emmamglass/PATHGENN), a genome-scale metabolic model of Listeria monocytogenes serotype 1/2a str. 10-1047. It holds 14 reactions and 11 genes.
The model file names no subsystems; reactions are grouped by the subsystem or pathway that their identifiers have in BiGG, VMH, KEGG or MetaCyc, so a group may be only a fragment of its pathway.
Gene identifiers with a prefix, such as dex:HWD60_13890, appear to be sequence matches in KEGG and can belong to other species.

reaction | equation | compartment | EC | gene rule | PMID
(S)-3-Hydroxyisobutyryl-CoA hydro-lyase | Methacrylyl-CoA + H2O <=> (S)-3-Hydroxyisobutyryl-CoA | cytosol | 4.2.1.17 | dex:HWD60_13890 | -
Enoyl-Coa Hydratase, 3-Hydroxyisovaleryl-Coa Forming | Dimethylacryloyl-CoA + H2O <=> 3-Hydroxyisovaleryl-CoA | cytosol | 4.2.1.17 | dex:HWD60_13890 | -
Unsaturated Acyl-Coa Hydratase | 2-methyl-3-hydroxy-butyryl-CoA <=> Tiglyl-CoA + H2O | cytosol | 4.2.1.17 | dex:HWD60_13890 | -
3-Hydroxy-2-methylpropanoate:NAD+ oxidoreductase | (2R)-3-hydroxy-2-methylpropanoate + NAD <=> NADH + H+ + (2S)-2-methyl-3-oxopropanoate | cytosol | 1.1.1.31, 1.1.1.35 | agg:C1N71_08175 or lmo:lmo1005 or rhj:HZY79_16025 | -
Methylmalonate-Semialdehyde Dehydrogenase (Acylating) | (2S)-2-methyl-3-oxopropanoate + NAD + CoA <=> NADH + CO2 + Propionyl-CoA | cytosol | 1.2.1.27 | lmn:LM5578_0417 | -
Valine Transaminase | 2-Oxoglutarate + L-Valine <=> L-Glutamate + 3-Methyl-2-oxobutanoate | cytosol | 2.6.1.42, 2.6.1.6 | lmn:LM5578_1060 | -
Isoleucine Transaminase | L-Isoleucine + 2-Oxoglutarate <=> L-Glutamate + 3MOP | cytosol | 2.6.1.42 | lmn:LM5578_1060 | -
BRANCHED-CHAINAMINOTRANSFERLEU-RXN | L-Leucine + 2-Oxoglutarate <=> L-Glutamate + 4MOP | cytosol | 2.6.1.42, 2.6.1.6, 2.6.1.67 | lmn:LM5578_1060 | -
3-methyl-2-oxobutanoate dehydrogenase, 4-Methyl-2-oxopentanoate transforming | TPP + 4MOP + H+ <=> 3-Methyl-1-hydroxybutyl-TPP + CO2 | cytosol | 1.2.4.4 | lmn:LM5578_1513 or lmo:lmo1372 or sta:STHERM_c19760 | -
3-methyl-2-oxobutanoate dehydrogenase, 3-Methyl-2-oxopentanoate transforming | 3MOP + TPP + H+ <=> 2-Methyl-1-hydroxybutyl-TPP + CO2 | cytosol | 1.2.4.4 | lmn:LM5578_1513 or lmo:lmo1372 or sta:STHERM_c19760 | -
3-methyl-2-oxobutanoate dehydrogenase | TPP + H+ + 3-Methyl-2-oxobutanoate <=> CO2 + 2-Methyl-1-hydroxypropyl-TPP | cytosol | 1.2.4.4 | lmn:LM5578_1513 or lmo:lmo1372 or sta:STHERM_c19760 | -
3-methyl-2-oxobutanoate dehydrogenase, 2-Methyl-1-hydroxypropyl-ThPP transforming | 2-Methyl-1-hydroxypropyl-TPP + Lipoamide <=> TPP + S-(2-Methylpropionyl)-dihydrolipoamide | cytosol | 1.2.4.4 | lmn:LM5578_1513 or lmo:lmo1372 or sta:STHERM_c19760 | -
Dihydrolipoyllysine-Residue (2-Methylpropanoyl)Transferase, Isobutyryl-Coa Forming | CoA + S-(2-Methylpropionyl)-dihydrolipoamide <=> Isobutyryl-CoA + Dihydrolipoamide | cytosol | 2.3.1.168 | lmn:LM5578_1514 | -
(R)-Methylmalonyl-Coa Coa-Carbonylmutase | L-methylmalonyl-CoA <=> Succinyl-CoA | cytosol | 5.4.99.2 | lis:LIL_20263 | -